Pathway: Folate transport and metabolism - Pseudomonas simiae PICF7
KEGG pathway pff04981
Organism: Pseudomonas simiae PICF7 (Prokaryotes > Bacteria > other Gammaproteobacteria > Pseudomonas)
Projected from a reference pathway through KEGG orthologs, so not all of it need apply to this organism.
Only part of this genome's gene assignments is listed here.
Class: Organismal Systems > Digestive system

[Genes]
- metH (PFLUOLIPICF725080): B12-dependent methionine synthase [K00548; EC 2.1.1.13]
